Cardiolipin Biosynthesis CL(i-12:0/i-19:0/i-13:0/a-21:0) (SMP0053454, PW054362)

Organism: Homo sapiens
Category: Disease

Summary
Cardiolipin (CL) is an important component of the inner mitochondrial membrane where it constitutes about 20% of the total lipid composition. It is essential for the optimal function of numerous enzymes that are involved in mitochondrial energy metabolism. (Wikipedia) Cardiolipin biosynthesis occurs mainly in the mitochondria, but there also exists an alternative synthesis route for CDP-diacylglycerol that takes place in the endoplasmic reticulum. This second route may supplement this pathway. All membrane-localized enzymes are coloured dark green in the image. First, dihydroxyacetone phosphate (or glycerone phosphate) from glycolysis is used by the cytosolic enzyme glycerol-3-phosphate dehydrogenase [NAD(+)] to synthesize sn-glycerol 3-phosphate. Second, the mitochondrial outer membrane enzyme glycerol-3-phosphate acyltransferase esterifies an acyl-group to the sn-1 position of sn-glycerol 3-phosphate to form 1-acyl-sn-glycerol 3-phosphate (lysophosphatidic acid or LPA). Third, the enzyme 1-acyl-sn-glycerol-3-phosphate acyltransferase converts LPA into phosphatidic acid (PA or 1,2-diacyl-sn-glycerol 3-phosphate) by esterifying an acyl-group to the sn-2 position of the glycerol backbone. PA is then transferred to the inner mitochondrial membrane to continue cardiolipin synthesis. Fourth, magnesium-dependent phosphatidate cytidylyltransferase catalyzes the conversion of PA into CDP-diacylglycerol. Fifth, CDP-diacylglycerol--glycerol-3-phosphate 3-phosphatidyltransferase synthesizes phosphatidylglycerophosphate (PGP). Sixth, phosphatidylglycerophosphatase and protein-tyrosine phosphatase dephosphorylates PGP to form phosphatidylglycerol (PG). Last, cardiolipin synthase catalyzes the synthesis of cardiolipin by transferring a phosphatidyl group from a second CDP-diacylglycerol to PG. It requires a divalent metal cation cofactor. Newly synthesized cardiolipins undergo remodeling, a process carried out by the enzyme tafazzin. A mutated tafazzin gene disrupts this post-synthetic remodeling and causes Barth syndrome (BTHS), an X-linked human disease (PMID: 16973164). BTHS patients seem to lack acyl specificity and consequently, many potential cardiolipin species can exist (PMID: 16226238).

Proteins
Phosphatidate cytidylyltransferase 2 (CDS2, O95674); Cardiolipin synthase (CRLS1, Q9UJA2); CDP-diacylglycerol--glycerol-3-phosphate 3-phosphatidyltransferase, mitochondrial (PGS1, Q32NB8); Glycerol-3-phosphate acyltransferase 1, mitochondrial (GPAM, Q9HCL2); Glycerol-3-phosphate dehydrogenase [NAD(+)], cytoplasmic (GPD1, P21695); Phosphatidylglycerophosphatase and protein-tyrosine phosphatase 1 (PTPMT1, Q8WUK0); 1-acyl-sn-glycerol-3-phosphate acyltransferase epsilon (AGPAT5, Q9NUQ2)

Metabolites
CDP-DG(i-12:0/i-19:0); CDP-DG(i-13:0/a-21:0); CL(i-12:0/i-19:0/i-13:0/a-21:0); Coenzyme A; Cytidine monophosphate; Cytidine triphosphate; Dihydroxyacetone phosphate; Glycerol 3-phosphate; Hydrogen Ion; Isododecanoyl-CoA; Isononadecanoyl-CoA; LPA(i-12:0/0:0); NAD; NADH; PA(i-12:0/i-19:0); PG(i-12:0/i-19:0); PGP(i-12:0/i-19:0); Phosphate; Pyrophosphate; Water

Steps
1. NADH + Dihydroxyacetone phosphate + Hydrogen Ion => NAD + Glycerol 3-phosphate; catalysed by Glycerol-3-phosphate dehydrogenase [NAD(+)], cytoplasmic (GPD1)
2. Isododecanoyl-CoA + Glycerol 3-phosphate => Coenzyme A + LPA(i-12:0/0:0); catalysed by Glycerol-3-phosphate acyltransferase 1, mitochondrial (GPAM)
3. LPA(i-12:0/0:0) + Isononadecanoyl-CoA => Coenzyme A + PA(i-12:0/i-19:0); catalysed by 1-acyl-sn-glycerol-3-phosphate acyltransferase epsilon (AGPAT5)
4. Cytidine triphosphate + PA(i-12:0/i-19:0) => CDP-DG(i-12:0/i-19:0) + Pyrophosphate; catalysed by Phosphatidate cytidylyltransferase 2 (CDS2); EC 2.7.7.41
5. CDP-DG(i-12:0/i-19:0) + Glycerol 3-phosphate => Cytidine monophosphate + PGP(i-12:0/i-19:0); catalysed by CDP-diacylglycerol--glycerol-3-phosphate 3-phosphatidyltransferase, mitochondrial (PGS1); EC 2.7.8.5
6. Water + PGP(i-12:0/i-19:0) => PG(i-12:0/i-19:0) + Phosphate; catalysed by Phosphatidylglycerophosphatase and protein-tyrosine phosphatase 1 (PTPMT1)
7. PG(i-12:0/i-19:0) + CDP-DG(i-13:0/a-21:0) => Cytidine monophosphate + CL(i-12:0/i-19:0/i-13:0/a-21:0); catalysed by Cardiolipin synthase (CRLS1)

Linked pathways
Glycolysis via Dihydroxyacetone phosphate

References
PMID 16678169, PMID 21173190, PMID 22409430, PMID 18238778, PMID 16460752, PMID 24549054, PMID 7772607, PMID 14702039, PMID 17974005